Metabolic pathways - Glutamicibacter ectropisis (part 4 of 4)
KEGG pathway gey01100
Organism: Glutamicibacter ectropisis (Prokaryotes > Bacteria > Actinomycetota > Glutamicibacter)
Projected from a reference pathway through KEGG orthologs, so not all of it need apply to this organism.
Only part of this genome's gene assignments is listed here.

Further reactions:
* Adenosine <=> Adenine. Adenosine + Orthophosphate <=> Adenine + alpha-D-Ribose 1-phosphate (R01561, EC 2.4.2.1). Catalysed by purine-nucleoside/S-methyl-5'-thioadenosine phosphorylase / adenosine deaminase: pgeF.
* dATP <=> dADP. dATP + Pyruvate <=> dADP + Phosphoenolpyruvate (R01138, EC 2.7.1.40). Catalysed by pyruvate kinase: pyk.
* dAMP <=> Deoxyadenosine. dAMP + H2O <=> Deoxyadenosine + Orthophosphate (R02088, EC 3.1.3.5). Catalysed by 5'-nucleotidase: QMQ05_01690.
* Hypoxanthine <=> Adenine. Adenine + H2O <=> Hypoxanthine + Ammonia (R01244, EC 3.5.4.2). Catalysed by adenine deaminase: QMQ05_03160.
* IMP <=> Hypoxanthine. IMP + Diphosphate <=> Hypoxanthine + 5-Phospho-alpha-D-ribose 1-diphosphate (R01132, EC 2.4.2.8). Catalysed by hypoxanthine phosphoribosyltransferase: hpt.
* Dimethylallyl diphosphate <=> tRNA containing 6-isopentenyladenosine. Dimethylallyl diphosphate + tRNA adenine <=> Diphosphate + tRNA containing 6-isopentenyladenosine (R01122, EC 2.5.1.75). Catalysed by tRNA dimethylallyltransferase: miaA (QMQ05_05085).
* 3-Methyl-2-oxobutanoic acid <=> L-Valine. L-Valine + Pyruvate <=> 3-Methyl-2-oxobutanoic acid + L-Alanine (R01215, EC 2.6.1.66). Catalysed by alanine-synthesizing transaminase: QMQ05_11165.
* 3-Methyl-2-oxobutanoic acid <=> [Dihydrolipoyllysine-residue (2-methylpropanoyl)transferase] S-(2-methylpropanoyl)dihydrolipoyllysine. 3-Methyl-2-oxobutanoic acid + Enzyme N6-(lipoyl)lysine <=> [Dihydrolipoyllysine-residue (2-methylpropanoyl)transferase] S-(2-methylpropanoyl)dihydrolipoyllysine + CO2 (R01701, EC 1.2.4.4). Catalysed by 2-oxoisovalerate dehydrogenase E1 component subunit alpha: pdhA.
* 2-Oxobutanoate <=> 2-(alpha-Hydroxypropyl)thiamine diphosphate. 2-Oxobutanoate + Thiamin diphosphate <=> 2-(alpha-Hydroxypropyl)thiamine diphosphate + CO2 (R10996, EC 1.2.4.4). Catalysed by 2-oxoisovalerate dehydrogenase E1 component subunit alpha: pdhA.
* 2-(alpha-Hydroxypropyl)thiamine diphosphate <=> Enzyme N6-(S-propyldihydrolipoyl)lysine. 2-(alpha-Hydroxypropyl)thiamine diphosphate + Enzyme N6-(lipoyl)lysine <=> Enzyme N6-(S-propyldihydrolipoyl)lysine + Thiamin diphosphate (R10997, EC 1.2.4.4). Catalysed by 2-oxoisovalerate dehydrogenase E1 component subunit alpha: pdhA.
* (S)-3-Methyl-2-oxopentanoic acid <=> [Dihydrolipoyllysine-residue (2-methylpropanoyl)transferase] S-(2-methylbutanoyl)dihydrolipoyllysine. (S)-3-Methyl-2-oxopentanoic acid + Enzyme N6-(lipoyl)lysine <=> [Dihydrolipoyllysine-residue (2-methylpropanoyl)transferase] S-(2-methylbutanoyl)dihydrolipoyllysine + CO2 (R04225, EC 1.2.4.4). Catalysed by 2-oxoisovalerate dehydrogenase E1 component subunit alpha: pdhA.
* alpha-D-Glucose <=> D-Fructose (R00878, EC 5.3.1.5). Catalysed by xylose isomerase: xylA (QMQ05_01220).
* D-Fructose <=> D-Fructose 6-phosphate. ATP + D-Fructose <=> ADP + D-Fructose 6-phosphate (R00760, EC 2.7.1.4). Catalysed by fructokinase: QMQ05_11350.
* D-Fructose 1-phosphate <=> Glycerone phosphate. D-Fructose 1-phosphate <=> Glycerone phosphate + D-Glyceraldehyde (R02568, EC 4.1.2.13). Catalysed by fructose-bisphosphate aldolase, class II: fbaA.
* CMP <=> Cytidine. CMP + H2O <=> Cytidine + Orthophosphate (R00511, EC 3.1.3.5). Catalysed by 5'-nucleotidase: QMQ05_01690.
* CDP <=> CMP. ATP + CMP <=> ADP + CDP (R00512, EC 2.7.4.25). Catalysed by CMP/dCMP kinase: cmk (QMQ05_05470).
* dCTP <=> dUTP. dCTP + H2O <=> dUTP + Ammonia (R02325, EC 3.5.4.13). Catalysed by dCTP deaminase: dcd (QMQ05_12620).
* dUDP <=> dUMP. ATP + dUMP <=> ADP + dUDP (R02098, EC 2.7.4.9). Catalysed by dTMP kinase: tmk.
* L-Serine <=> Dehydroalanine. L-Serine <=> Dehydroalanine + H2O (R00590, EC 4.3.1.17). Catalysed by L-serine dehydratase: QMQ05_12955.
* L-Serine <=> 5,10-Methylenetetrahydromethanopterin. L-Serine + 5,6,7,8-Tetrahydromethanopterin <=> 5,10-Methylenetetrahydromethanopterin + Glycine + H2O (R09099, EC 2.1.2.1). Catalysed by glycine hydroxymethyltransferase: glyA.
* Uroporphyrinogen I <=> Coproporphyrinogen I. Uroporphyrinogen I <=> Coproporphyrinogen I + 4 CO2 (R04972, EC 4.1.1.37). Catalysed by uroporphyrinogen decarboxylase: hemE.
* Hydroxyproline <=> L-1-Pyrroline-3-hydroxy-5-carboxylate. Hydroxyproline + NAD+ <=> L-1-Pyrroline-3-hydroxy-5-carboxylate + NADH + H+ (R03291, EC 1.5.1.2). Catalysed by pyrroline-5-carboxylate reductase: proC.
* Hydroxyproline <=> L-1-Pyrroline-3-hydroxy-5-carboxylate. Hydroxyproline + NADP+ <=> L-1-Pyrroline-3-hydroxy-5-carboxylate + NADPH + H+ (R03293, EC 1.5.1.2). Catalysed by pyrroline-5-carboxylate reductase: proC.
* alpha-D-Ribose 1-phosphate <=> D-Ribose 5-phosphate (R01057, EC 5.4.2.2). Catalysed by phosphoglucomutase: pgm.
* UMP <=> Uridine. UMP + H2O <=> Uridine + Orthophosphate (R00963, EC 3.1.3.5). Catalysed by 5'-nucleotidase: QMQ05_01690.
* UMP <=> Uracil. UMP + Diphosphate <=> Uracil + 5-Phospho-alpha-D-ribose 1-diphosphate (R00966, EC 2.4.2.9). Catalysed by uracil phosphoribosyltransferase: upp (QMQ05_02385); pyrimidine operon attenuation protein / uracil phosphoribosyltransferase: pyrR (QMQ05_08425).
* Thiamin diphosphate <=> Thiamin monophosphate. Thiamin diphosphate + H2O <=> Thiamin monophosphate + Orthophosphate (R00615, EC 3.6.1.-). Catalysed by ribosome biogenesis GTPase / thiamine phosphate phosphatase: rsgA.
* 2,4,6/3,5-Pentahydroxycyclohexanone <=> 3D-3,5/4-Trihydroxycyclohexane-1,2-dione. 2,4,6/3,5-Pentahydroxycyclohexanone <=> 3D-3,5/4-Trihydroxycyclohexane-1,2-dione + H2O (R02782, EC 4.2.1.44). Catalysed by inosose dehydratase: QMQ05_16500.
* Links Ubiquinol and Ubiquinone. 2 Ubiquinol + Oxygen + 4 H+ <=> 2 Ubiquinone + 2 H2O + 4 H+ (R11325, EC 7.1.1.7). Catalysed by cytochrome bd ubiquinol oxidase subunit II: cydB (QMQ05_09965).
* meso-2,6-Diaminoheptanedioate <=> UDP-N-acetylmuramoyl-L-alanyl-gamma-D-glutamyl-meso-2,6-diaminopimelate. ATP + UDP-N-acetylmuramoyl-L-alanyl-D-glutamate + meso-2,6-Diaminoheptanedioate <=> ADP + Orthophosphate + UDP-N-acetylmuramoyl-L-alanyl-gamma-D-glutamyl-meso-2,6-diaminopimelate (R02788, EC 6.3.2.13). Catalysed by UDP-N-acetylmuramoyl-L-alanyl-D-glutamate--2,6-diaminopimelate ligase: QMQ05_10185.
* UDP-N-acetylmuramoyl-L-alanyl-gamma-D-glutamyl-meso-2,6-diaminopimelate <=> UDP-N-acetylmuramoyl-L-alanyl-D-glutamyl-6-carboxy-L-lysyl-D-alanyl-D-alanine. ATP + UDP-N-acetylmuramoyl-L-alanyl-gamma-D-glutamyl-meso-2,6-diaminopimelate + D-Alanyl-D-alanine <=> ADP + Orthophosphate + UDP-N-acetylmuramoyl-L-alanyl-D-glutamyl-6-carboxy-L-lysyl-D-alanyl-D-alanine (R04617, EC 6.3.2.10). Catalysed by UDP-N-acetylmuramoyl-tripeptide--D-alanyl-D-alanine ligase: murF (QMQ05_10180).
* UDP-N-acetylmuramoyl-L-alanyl-D-glutamyl-6-carboxy-L-lysyl-D-alanyl-D-alanine <=> Undecaprenyl-diphospho-N-acetylmuramoyl-L-alanyl-D-glutamyl-meso-2,6-diaminopimeloyl-D-alanyl-D-alanine. UDP-N-acetylmuramoyl-L-alanyl-D-glutamyl-6-carboxy-L-lysyl-D-alanyl-D-alanine + di-trans,poly-cis-Undecaprenyl phosphate <=> UMP + Undecaprenyl-diphospho-N-acetylmuramoyl-L-alanyl-D-glutamyl-meso-2,6-diaminopimeloyl-D-alanyl-D-alanine (R05630, EC 2.7.8.13). Catalysed by phospho-N-acetylmuramoyl-pentapeptide-transferase: mraY (QMQ05_10175).
* Undecaprenyl-diphospho-N-acetylmuramoyl-L-alanyl-D-glutamyl-meso-2,6-diaminopimeloyl-D-alanyl-D-alanine <=> Undecaprenyl-diphospho-N-acetylmuramoyl-(N-acetylglucosamine)-L-alanyl-D-glutamyl-meso-2,6-diaminopimeloyl-D-alanyl-D-alanine. Undecaprenyl-diphospho-N-acetylmuramoyl-L-alanyl-D-glutamyl-meso-2,6-diaminopimeloyl-D-alanyl-D-alanine + UDP-N-acetyl-alpha-D-glucosamine <=> Undecaprenyl-diphospho-N-acetylmuramoyl-(N-acetylglucosamine)-L-alanyl-D-glutamyl-meso-2,6-diaminopimeloyl-D-alanyl-D-alanine + UDP (R05032, EC 2.4.1.227). Catalysed by UDP-N-acetylglucosamine--N-acetylmuramyl-(pentapeptide) pyrophosphoryl-undecaprenol N-acetylglucosamine transferase: murG (QMQ05_10160).
* Sucrose <=> D-Glucose + D-Fructose. Sucrose + H2O <=> D-Fructose + D-Glucose (R00801, EC 3.2.1.26). Catalysed by beta-fructofuranosidase: QMQ05_11385.
* D-Glucose <=> Sucrose. D-Glucose + Levan <=> Sucrose + Levan (R05140, EC 2.4.1.10). Catalysed by levansucrase: QMQ05_04900.
* alpha,alpha'-Trehalose 6-phosphate <=> alpha,alpha-Trehalose. alpha,alpha'-Trehalose 6-phosphate + H2O <=> alpha,alpha-Trehalose + Orthophosphate (R02778, EC 3.1.3.12). Catalysed by trehalose 6-phosphate phosphatase: otsB (QMQ05_02725).
* D-Glucuronolactone <=> D-Glucarate. D-Glucuronolactone + NAD+ + 2 H2O <=> D-Glucarate + NADH + H+ (R02957, EC 1.2.1.3). Catalysed by aldehyde dehydrogenase (NAD+): QMQ05_00370.
* D-Glucarate <=> 5-Dehydro-4-deoxy-D-glucarate. D-Glucarate <=> 5-Dehydro-4-deoxy-D-glucarate + H2O (R02752, EC 4.2.1.40). Catalysed by glucarate dehydratase: QMQ05_13895.
* 5-Dehydro-4-deoxy-D-glucarate <=> 2,5-Dioxopentanoate. 5-Dehydro-4-deoxy-D-glucarate <=> 2,5-Dioxopentanoate + H2O + CO2 (R02279, EC 4.2.1.41). Catalysed by 5-dehydro-4-deoxyglucarate dehydratase: kdgD (QMQ05_13885).
* D-Glucarate <=> 2-Dehydro-3-deoxy-D-glucarate. D-Glucarate <=> 2-Dehydro-3-deoxy-D-glucarate + H2O (R08056, EC 4.2.1.40). Catalysed by glucarate dehydratase: QMQ05_13895.
* L-Xylulose <=> L-Xylulose 1-phosphate. ATP + L-Xylulose <=> ADP + L-Xylulose 1-phosphate (R01902, EC 2.7.1.5). Catalysed by rhamnulokinase: QMQ05_16185.
* L-Arabinose <=> L-Ribulose (R01761, EC 5.3.1.4). Catalysed by L-arabinose isomerase: araA (QMQ05_16395).
* O-Succinyl-L-homoserine <=> 2-Oxobutanoate. O-Succinyl-L-homoserine + H2O <=> 2-Oxobutanoate + Succinate + Ammonia (R00999, EC 2.5.1.48). Catalysed by cystathionine gamma-synthase: QMQ05_02605, QMQ05_11890.
* O-Succinyl-L-homoserine <=> L-Homocysteine. O-Succinyl-L-homoserine + Hydrogen sulfide <=> L-Homocysteine + Succinate (R01288, EC 2.5.1.48). Catalysed by cystathionine gamma-synthase: QMQ05_02605, QMQ05_11890.
* Indole-3-acetaldehyde <=> Indole-3-acetate. Indole-3-acetaldehyde + NAD+ + H2O <=> Indole-3-acetate + NADH + H+ (R02678, EC 1.2.1.3). Catalysed by aldehyde dehydrogenase (NAD+): QMQ05_00370.
* (Indol-3-yl)acetamide <=> Indole-3-acetate. (Indol-3-yl)acetamide + H2O <=> Indole-3-acetate + Ammonia (R03096, EC 3.5.1.4). Catalysed by amidase: QMQ05_00415.
* Phenylacetyl-CoA <=> Phenylacetic acid. Phenylacetyl-CoA + H2O <=> Phenylacetic acid + CoA (R09840, EC 3.1.2.-). Catalysed by acyl-CoA thioesterase: paaI (QMQ05_12085).
* 3-Oxoadipyl-CoA <=> 3-Oxoadipate. Succinyl-CoA + 3-Oxoadipate <=> Succinate + 3-Oxoadipyl-CoA (R02990, EC 2.8.3.6). Catalysed by 3-oxoadipate CoA-transferase, alpha subunit: QMQ05_02230.
* L-Formylkynurenine <=> Formylanthranilate. L-Formylkynurenine + H2O <=> Formylanthranilate + L-Alanine (R03936, EC 3.7.1.3). Catalysed by kynureninase: kynU.
* Anthranilate <=> L-Kynurenine. L-Kynurenine + H2O <=> Anthranilate + L-Alanine (R00987, EC 3.7.1.3). Catalysed by kynureninase: kynU.
* 3-Hydroxyanthranilate <=> Cinnavalininate. 2 3-Hydroxyanthranilate + 4 Oxygen <=> Cinnavalininate + 2 Superoxide + 2 Hydrogen peroxide + 2 H+ (R02670, EC 1.11.1.21). Catalysed by catalase-peroxidase: katG.
* Nicotinate D-ribonucleotide <=> Deamino-NAD+. Deamino-NAD+ + H2O <=> AMP + Nicotinate D-ribonucleotide (R03004, EC 3.6.1.22). Catalysed by NAD+ diphosphatase: nudC (QMQ05_10475).
* Nicotinate D-ribonucleotide <=> Nicotinate D-ribonucleoside. Nicotinate D-ribonucleotide + H2O <=> Nicotinate D-ribonucleoside + Orthophosphate (R03346, EC 3.1.3.5). Catalysed by 5'-nucleotidase: QMQ05_01690.
* dGDP <=> dGTP. dGTP + Pyruvate <=> dGDP + Phosphoenolpyruvate (R01858, EC 2.7.1.40). Catalysed by pyruvate kinase: pyk.
* dGDP <=> dGMP. ATP + dGMP <=> ADP + dGDP (R02090, EC 2.7.4.8). Catalysed by guanylate kinase: gmk.
* dCDP <=> dCMP. ATP + dCMP <=> ADP + dCDP (R01665, EC 2.7.4.25). Catalysed by CMP/dCMP kinase: cmk.
* Links Enzyme N6-(lipoyl)lysine + 4-Methyl-2-oxopentanoate and [Dihydrolipoyllysine-residue (2-methylpropanoyl)transferase] S-(3-methylbutanoyl)dihydrolipoyllysine. 4-Methyl-2-oxopentanoate + Enzyme N6-(lipoyl)lysine <=> [Dihydrolipoyllysine-residue (2-methylpropanoyl)transferase] S-(3-methylbutanoyl)dihydrolipoyllysine + CO2 (R01702, EC 1.2.4.4). Catalysed by 2-oxoisovalerate dehydrogenase E1 component subunit alpha: pdhA.
* L-Alanine <=> D-Alanine (R00401, EC 5.1.1.1). Catalysed by alanine racemase: alr (QMQ05_11410).
* 4-Guanidinobutanamide <=> 4-Guanidinobutanoate. 4-Guanidinobutanamide + H2O <=> 4-Guanidinobutanoate + Ammonia (R03180, EC 3.5.1.4). Catalysed by amidase: QMQ05_00415.
* Indole <=> L-Tryptophan. L-Serine + Indole <=> L-Tryptophan + H2O (R00674, EC 4.2.1.20). Catalysed by tryptophan synthase alpha chain: trpA.
* Pyridoxamine phosphate <=> Pyridoxamine. ATP + Pyridoxamine <=> ADP + Pyridoxamine phosphate (R02493, EC 2.7.1.35). Catalysed by pyridoxine kinase: thiD.
* O-Phospho-L-serine <=> L-Cysteine. O-Phospho-L-serine + Hydrogen sulfide <=> L-Cysteine + Orthophosphate (R07274, EC 2.5.1.47). Catalysed by cysteine synthase: QMQ05_08770.
* Thymidine <=> dTMP. dTMP + H2O <=> Thymidine + Orthophosphate (R01569, EC 3.1.3.5). Catalysed by 5'-nucleotidase: QMQ05_01690.
* 3-Oxopimeloyl-CoA <=> Glutaryl-CoA. 3-Oxopimeloyl-CoA + CoA <=> Glutaryl-CoA + Acetyl-CoA (R05586, EC 2.3.1.16). Catalysed by acetyl-CoA acyltransferase: QMQ05_09810, QMQ05_10865.
* (S)-Allantoin <=> (R)(-)-Allantoin (R03925, EC 5.1.99.3). Catalysed by allantoin racemase: QMQ05_15655.
* Urea <=> HCO3-. Urea + 2 H2O <=> HCO3- + 2 Ammonia (R13420, EC 3.5.1.5). Catalysed by urease subunit alpha: ureC (QMQ05_08845).
* HCO3- <=> CO2. HCO3- + H+ <=> CO2 + H2O (R10092, EC 4.2.1.1). Catalysed by carbonic anhydrase: QMQ05_03675, QMQ05_15775.
* 2-Hydroxyhepta-2,4-dienedioate <=> 2,4-Dihydroxyhept-2-enedioate. 2-Hydroxyhepta-2,4-dienedioate + H2O <=> 2,4-Dihydroxyhept-2-enedioate (R06897, EC 4.2.1.-). Catalysed by 2-oxo-hept-3-ene-1,7-dioate hydratase: hpaH (QMQ05_03095).
* 2-Oxohept-3-enedioate <=> 2,4-Dihydroxyhept-2-enedioate. 2-Oxohept-3-enedioate + H2O <=> 2,4-Dihydroxyhept-2-enedioate (R04132, EC 4.2.1.-). Catalysed by 2-oxo-hept-3-ene-1,7-dioate hydratase: hpaH.
* Formaldehyde <=> Formate. Formaldehyde + NAD+ + H2O <=> Formate + NADH + H+ (R00604, EC 1.2.1.46). Catalysed by glutathione-independent formaldehyde dehydrogenase: fdhA (QMQ05_15390).
* Propanoate <=> Propanoyl-CoA. ATP + Propanoate + CoA <=> AMP + Diphosphate + Propanoyl-CoA (R00925, EC 6.2.1.1). Catalysed by acetyl-CoA synthetase: QMQ05_07360.
* D-Tagatose 6-phosphate <=> D-Tagatose 1,6-bisphosphate. D-Tagatose 6-phosphate + ATP <=> D-Tagatose 1,6-bisphosphate + ADP (R03236, EC 2.7.1.11). Catalysed by ATP-dependent phosphofructokinase / diphosphate-dependent phosphofructokinase: QMQ05_11755.
* 4-Aminobutyraldehyde <=> 4-Aminobutanoate. 4-Aminobutyraldehyde + NADP+ + H2O <=> 4-Aminobutanoate + NADPH + H+ (R01986, EC 1.2.1.3). Catalysed by aldehyde dehydrogenase (NAD+): QMQ05_00370.
* 4-Aminobutyraldehyde <=> 4-Aminobutanoate. 4-Aminobutyraldehyde + NAD+ + H2O <=> 4-Aminobutanoate + NADH + H+ (R02549, EC 1.2.1.3). Catalysed by aldehyde dehydrogenase (NAD+): QMQ05_00370.
* 3,4-Dihydroxymandelaldehyde <=> 3,4-Dihydroxyphenylethyleneglycol. 3,4-Dihydroxyphenylethyleneglycol + NAD+ <=> 3,4-Dihydroxymandelaldehyde + NADH + H+ (R04880, EC 1.1.1.1). Catalysed by alcohol dehydrogenase, propanol-preferring: adhP.
* D-Galactose <=> D-Tagatose (R13545, EC 5.3.1.4). Catalysed by L-arabinose isomerase: araA.
* Raffinose <=> Melibiose. Raffinose + H2O <=> Melibiose + D-Fructose (R02410, EC 3.2.1.26). Catalysed by beta-fructofuranosidase: QMQ05_11385.
* Stachyose <=> D-Gal alpha 1->6D-Gal alpha 1->6D-Glucose. Stachyose + H2O <=> D-Gal alpha 1->6D-Gal alpha 1->6D-Glucose + D-Fructose (R03635, EC 3.2.1.26). Catalysed by beta-fructofuranosidase: QMQ05_11385.
* sn-Glycerol 3-phosphate <=> Glycerol. sn-Glycerol 3-phosphate + H2O <=> Glycerol + Orthophosphate (R00841, EC 3.1.3.21). Catalysed by glycerol-1-phosphatase: QMQ05_05340.
* sn-Glycerol 3-phosphate <=> Glycerol. ATP + Glycerol <=> ADP + sn-Glycerol 3-phosphate (R00847, EC 2.7.1.30). Catalysed by glycerol kinase: glpK (QMQ05_08340).
* CDP-diacylglycerol <=> Phosphatidylglycerophosphate. CDP-diacylglycerol + sn-Glycerol 3-phosphate <=> CMP + Phosphatidylglycerophosphate (R01801, EC 2.7.8.5). Catalysed by CDP-diacylglycerol---glycerol-3-phosphate 3-phosphatidyltransferase: pgsA (QMQ05_05045).
* Cardiolipin <=> Phosphatidylglycerol. 2 Phosphatidylglycerol <=> Cardiolipin + Glycerol (R07390, EC 2.7.8.-). Catalysed by cardiolipin synthase A/B: cls (QMQ05_12560).
* D-Glucose 6-phosphate <=> D-Fructose 6-phosphate (R00771, EC 5.3.1.9). Catalysed by glucose-6-phosphate isomerase: QMQ05_09345.
* D-Ornithine <=> D-Arginine. D-Arginine + H2O <=> D-Ornithine + Urea (R02458, EC 3.5.3.10). Catalysed by guanidinobutyrase / D-arginase: speB (QMQ05_02945).
* Cys-Gly <=> Glycine + L-Cysteine. Cys-Gly + H2O <=> L-Cysteine + Glycine (R00899, EC 3.4.11.2). Catalysed by aminopeptidase N: pepN (QMQ05_07820), pepN (QMQ05_09175).
* R-S-Cysteinylglycine <=> S-Substituted L-cysteine. R-S-Cysteinylglycine + H2O <=> S-Substituted L-cysteine + Glycine (R04951, EC 3.4.11.2). Catalysed by aminopeptidase N: pepN.
* ITP <=> IMP. ITP + H2O <=> IMP + Diphosphate (R00720, EC 3.6.1.66). Catalysed by XTP/dITP diphosphohydrolase: rdgB.
* ITP <=> IDP. ATP + IDP <=> ADP + ITP (R00722, EC 2.7.4.6). Catalysed by nucleoside-diphosphate kinase: ndk.
* Ethanol <=> Acetaldehyde. Ethanol + NAD+ <=> Acetaldehyde + NADH + H+ (R00754, EC 1.1.1.1). Catalysed by alcohol dehydrogenase, propanol-preferring: adhP.
* D-Xylose <=> D-Xylulose (R01432, EC 5.3.1.5). Catalysed by xylose isomerase: xylA.
* Deoxycytidine <=> dCMP. dCMP + H2O <=> Deoxycytidine + Orthophosphate (R01664, EC 3.1.3.5). Catalysed by 5'-nucleotidase: QMQ05_01690.
* O-Acetyl-L-homoserine <=> L-Homocysteine. O-Acetyl-L-homoserine + Thiosulfate + Thioredoxin + H+ <=> L-Homocysteine + Sulfite + Thioredoxin disulfide + Acetate (R02026). Catalysed by cystathionine gamma-synthase: QMQ05_02605, QMQ05_11890.
* Imidazole-4-acetaldehyde <=> Imidazole-4-acetate. Imidazole-4-acetaldehyde + NAD+ + H2O <=> Imidazole-4-acetate + NADH + H+ (R04065, EC 1.2.1.3). Catalysed by aldehyde dehydrogenase (NAD+): QMQ05_00370.
* Nicotinamide-beta-riboside <=> Nicotinamide D-ribonucleotide. Nicotinamide D-ribonucleotide + H2O <=> Nicotinamide-beta-riboside + Orthophosphate (R02323, EC 3.1.3.5). Catalysed by 5'-nucleotidase: QMQ05_01690.
* Nicotinamide D-ribonucleotide <=> NAD+. NAD+ + H2O <=> AMP + Nicotinamide D-ribonucleotide (R00103, EC 3.6.1.22). Catalysed by NAD+ diphosphatase: nudC.
* Nicotinamide D-ribonucleotide <=> NAD+. ATP + Nicotinamide D-ribonucleotide <=> Diphosphate + NAD+ (R00137, EC 2.7.7.18). Catalysed by nicotinate-nucleotide adenylyltransferase: nadD.
* L-Rhamnose <=> L-Rhamnulose (R02437, EC 5.3.1.14). Catalysed by L-rhamnose isomerase / sugar isomerase: rhaI (QMQ05_16200).
* L-Rhamnulose <=> L-Rhamnulose 1-phosphate. ATP + L-Rhamnulose <=> ADP + L-Rhamnulose 1-phosphate (R03014, EC 2.7.1.5). Catalysed by rhamnulokinase: QMQ05_16185.
* Deoxyuridine <=> dUMP. dUMP + H2O <=> Deoxyuridine + Orthophosphate (R02102, EC 3.1.3.5). Catalysed by 5'-nucleotidase: QMQ05_01690.
* beta-D-Fructose 6-phosphate <=> alpha-D-Glucose 6-phosphate. alpha-D-Glucose 6-phosphate <=> beta-D-Fructose 6-phosphate (R02740, EC 5.3.1.9). Catalysed by glucose-6-phosphate isomerase: QMQ05_09345.
* 2-Deoxy-D-ribose 5-phosphate <=> D-Glyceraldehyde 3-phosphate. 2-Deoxy-D-ribose 5-phosphate <=> D-Glyceraldehyde 3-phosphate + Acetaldehyde (R01066, EC 4.1.2.4). Catalysed by deoxyribose-phosphate aldolase: deoC (QMQ05_03900).
* 3-Oxoacyl-[acyl-carrier protein] <=> (3R)-3-Hydroxyacyl-[acyl-carrier protein]. (3R)-3-Hydroxyacyl-[acyl-carrier protein] + NADP+ <=> 3-Oxoacyl-[acyl-carrier protein] + NADPH + H+ (R02767, EC 1.1.1.100). Catalysed by 3-oxoacyl-[acyl-carrier protein] reductase: QMQ05_07775.
* UDP-N-acetylmuramoyl-L-alanine <=> UDP-N-acetylmuramoyl-L-alanyl-D-glutamate. ATP + UDP-N-acetylmuramoyl-L-alanine + D-Glutamate <=> ADP + Orthophosphate + UDP-N-acetylmuramoyl-L-alanyl-D-glutamate (R02783, EC 6.3.2.9). Catalysed by UDP-N-acetylmuramoylalanine--D-glutamate ligase: murD (QMQ05_10170).
* UDP-N-acetylmuramoyl-L-alanyl-gamma-D-glutamyl-L-lysine <=> UDPMurNAc(oyl-L-Ala-D-gamma-Glu-L-Lys-D-Ala-D-Ala). ATP + UDP-N-acetylmuramoyl-L-alanyl-gamma-D-glutamyl-L-lysine + D-Alanyl-D-alanine <=> ADP + Orthophosphate + UDPMurNAc(oyl-L-Ala-D-gamma-Glu-L-Lys-D-Ala-D-Ala) (R04573, EC 6.3.2.10). Catalysed by UDP-N-acetylmuramoyl-tripeptide--D-alanyl-D-alanine ligase: murF.
* UDPMurNAc(oyl-L-Ala-D-gamma-Glu-L-Lys-D-Ala-D-Ala) <=> MurAc(oyl-L-Ala-D-gamma-Glu-L-Lys-D-Ala-D-Ala)-diphospho-undecaprenol. UDPMurNAc(oyl-L-Ala-D-gamma-Glu-L-Lys-D-Ala-D-Ala) + di-trans,poly-cis-Undecaprenyl phosphate <=> UMP + MurAc(oyl-L-Ala-D-gamma-Glu-L-Lys-D-Ala-D-Ala)-diphospho-undecaprenol (R05629, EC 2.7.8.13). Catalysed by phospho-N-acetylmuramoyl-pentapeptide-transferase: mraY.
* MurAc(oyl-L-Ala-D-gamma-Glu-L-Lys-D-Ala-D-Ala)-diphospho-undecaprenol <=> Undecaprenyl-diphospho-N-acetylmuramoyl-(N-acetylglucosamine)-L-alanyl-gamma-D-glutamyl-L-lysyl-D-alanyl-D-alanine. MurAc(oyl-L-Ala-D-gamma-Glu-L-Lys-D-Ala-D-Ala)-diphospho-undecaprenol + UDP-N-acetyl-alpha-D-glucosamine <=> Undecaprenyl-diphospho-N-acetylmuramoyl-(N-acetylglucosamine)-L-alanyl-gamma-D-glutamyl-L-lysyl-D-alanyl-D-alanine + UDP (R05662, EC 2.4.1.227). Catalysed by UDP-N-acetylglucosamine--N-acetylmuramyl-(pentapeptide) pyrophosphoryl-undecaprenol N-acetylglucosamine transferase: murG.
* XTP <=> Xanthosine 5'-phosphate. XTP + H2O <=> Xanthosine 5'-phosphate + Diphosphate (R02720, EC 3.6.1.66). Catalysed by XTP/dITP diphosphohydrolase: rdgB.
* Pantetheine <=> Pantetheine 4'-phosphate. ATP + Pantetheine <=> ADP + Pantetheine 4'-phosphate (R02971, EC 2.7.1.33). Catalysed by type I pantothenate kinase: coaA.
* UDP-N-acetylmuramoyl-L-alanine <=> UDP-N-acetylmuramate. ATP + UDP-N-acetylmuramate + L-Alanine <=> ADP + Orthophosphate + UDP-N-acetylmuramoyl-L-alanine (R03193, EC 6.3.2.8). Catalysed by UDP-N-acetylmuramate--alanine ligase: murC (QMQ05_10155).
* O-Acetyl-L-homoserine <=> L-Cystathionine. O-Acetyl-L-homoserine + L-Cysteine <=> L-Cystathionine + Acetate (R03217, EC 2.5.1.48). Catalysed by cystathionine gamma-synthase: QMQ05_02605, QMQ05_11890.
* 4-Trimethylammoniobutanal <=> 4-Trimethylammoniobutanoate. 4-Trimethylammoniobutanal + NAD+ + H2O <=> 4-Trimethylammoniobutanoate + NADH + H+ (R03283, EC 1.2.1.3). Catalysed by aldehyde dehydrogenase (NAD+): QMQ05_00370.
* 3-Carboxy-cis,cis-muconate <=> 3,4-Dihydroxybenzoate. 3,4-Dihydroxybenzoate + Oxygen <=> 3-Carboxy-cis,cis-muconate (R01631, EC 1.13.11.3). Catalysed by protocatechuate 3,4-dioxygenase, alpha subunit: pcaG (QMQ05_02195); protocatechuate 3,4-dioxygenase, beta subunit: pcaH (QMQ05_02200).
* Carbamate <=> Carbamoyl phosphate. ATP + Carbamate <=> ADP + Carbamoyl phosphate (R01395, EC 6.3.5.5). Catalysed by carbamoyl-phosphate synthase large subunit: carB; carbamoyl-phosphate synthase small subunit: carA.
* Glutaminyl-tRNA <=> L-Glutamyl-tRNA(Gln). Glutaminyl-tRNA + L-Glutamate + Orthophosphate + ADP <=> L-Glutamyl-tRNA(Gln) + L-Glutamine + ATP + H2O (R03905, EC 6.3.5.7). Catalysed by aspartyl-tRNA(Asn)/glutamyl-tRNA(Gln) amidotransferase subunit A: gatA (QMQ05_04065); aspartyl-tRNA(Asn)/glutamyl-tRNA(Gln) amidotransferase subunit B: gatB (QMQ05_04070); aspartyl-tRNA(Asn)/glutamyl-tRNA(Gln) amidotransferase subunit C: gatC (QMQ05_04060).
* 5-Hydroxyindoleacetaldehyde <=> 5-Hydroxyindoleacetate. 5-Hydroxyindoleacetaldehyde + NAD+ + H2O <=> 5-Hydroxyindoleacetate + H+ + NADH (R04903, EC 1.2.1.3). Catalysed by aldehyde dehydrogenase (NAD+): QMQ05_00370.
* L-Selenocysteine <=> L-Selenocystathionine. O-Phosphorylhomoserine + L-Selenocysteine <=> L-Selenocystathionine + Orthophosphate (R04944, EC 2.5.1.48). Catalysed by cystathionine gamma-synthase: QMQ05_02605, QMQ05_11890.
* L-Selenomethionine <=> Selenomethionyl-tRNA(Met). ATP + L-Selenomethionine + tRNA(Met) <=> AMP + Diphosphate + Selenomethionyl-tRNA(Met) (R04773, EC 6.1.1.10). Catalysed by methionyl-tRNA synthetase: metG (QMQ05_07015).
* L-Selenocysteine <=> L-Selenocystathionine. O-Succinyl-L-homoserine + L-Selenocysteine <=> L-Selenocystathionine + Succinate (R04946, EC 2.5.1.48). Catalysed by cystathionine gamma-synthase: QMQ05_02605, QMQ05_11890.
* trans-3-Chloroacrylic acid <=> trans-3-Chloroallyl aldehyde. trans-3-Chloroallyl aldehyde + H2O <=> trans-3-Chloroacrylic acid + 2 H+ (R05237, EC 1.2.1.3). Catalysed by aldehyde dehydrogenase (NAD+): QMQ05_00370.
* trans-3-Chloroallyl aldehyde <=> trans-3-Chloro-2-propene-1-ol. trans-3-Chloro-2-propene-1-ol + NAD+ <=> trans-3-Chloroallyl aldehyde + NADH + H+ (R05233, EC 1.1.1.1). Catalysed by alcohol dehydrogenase, propanol-preferring: adhP.
* cis-3-Chloroacrylic acid <=> cis-3-Chloroallyl aldehyde. cis-3-Chloroallyl aldehyde + H2O <=> cis-3-Chloroacrylic acid + 2 H+ (R05238, EC 1.2.1.3). Catalysed by aldehyde dehydrogenase (NAD+): QMQ05_00370.
* cis-3-Chloroallyl aldehyde <=> cis-3-Chloro-2-propene-1-ol. cis-3-Chloro-2-propene-1-ol + NAD+ <=> cis-3-Chloroallyl aldehyde + NADH + H+ (R05234, EC 1.1.1.1). Catalysed by alcohol dehydrogenase, propanol-preferring: adhP.
* Chloroacetic acid <=> Chloroacetaldehyde. Chloroacetaldehyde + NAD+ + H2O <=> Chloroacetic acid + NADH + H+ (R05286, EC 1.2.1.3). Catalysed by aldehyde dehydrogenase (NAD+): QMQ05_00370.
* cis-2-Chloro-4-carboxymethylenebut-2-en-1,4-olide <=> 2-Chloromaleylacetate. cis-2-Chloro-4-carboxymethylenebut-2-en-1,4-olide + H2O <=> 2-Chloromaleylacetate (R05511, EC 3.1.1.45). Catalysed by carboxymethylenebutenolidase: QMQ05_00180.
* 4-Fluoromuconolactone <=> 2-Maleylacetate. 4-Fluoromuconolactone + H2O <=> 2-Maleylacetate + Hydrofluoric acid (R08121, EC 3.1.1.45). Catalysed by carboxymethylenebutenolidase: QMQ05_00180.

Other genes on the map:
* atpB (QMQ05_06120): F-type H+-transporting ATPase subunit a [K02108]
* QMQ05_06125: F0F1 ATP synthase subunit C [K02110]
* atpA (QMQ05_06140): F-type H+/Na+-transporting ATPase subunit alpha [K02111; EC 7.1.2.2, 7.2.2.1]
* atpD (QMQ05_06150): F-type H+/Na+-transporting ATPase subunit beta [K02112; EC 7.1.2.2, 7.2.2.1]
* QMQ05_06135: F0F1 ATP synthase subunit delta [K02113]
* QMQ05_06155: F0F1 ATP synthase subunit epsilon [K02114]
* ctaD (QMQ05_08185): cytochrome c oxidase subunit I [K02274; EC 7.1.1.9]
* coxB (QMQ05_08190): cytochrome c oxidase subunit II [K02275; EC 7.1.1.9]
* QMQ05_08155: Rieske 2Fe-2S domain-containing protein [K03890; EC 7.1.1.8]
* QMQ05_12625: M15 family metallopeptidase [K07260; EC 3.4.17.14]
* QMQ05_08180: cytochrome c oxidase subunit 4 [K27109; EC 7.1.1.9]

Modules complete in this genome:
* Valine/isoleucine biosynthesis, pyruvate => valine / 2-oxobutanoate => isoleucine (M00019)
* Serine biosynthesis, glycerate-3P => serine (M00020)
* Cysteine biosynthesis, serine => cysteine (M00021)
* Shikimate pathway, phosphoenolpyruvate + erythrose-4P => chorismate (M00022)
* Histidine biosynthesis, PRPP => histidine (M00026)
* De novo purine biosynthesis, PRPP + glutamine => IMP (M00048)
* Adenine ribonucleotide biosynthesis, IMP => ADP,ATP (M00049)
* Deoxyribonucleotide biosynthesis, ADP/GDP/CDP/UDP => dATP/dGTP/dCTP/dUTP (M00053)
* beta-Oxidation, acyl-CoA synthesis (M00086)
* Succinate dehydrogenase, prokaryotes (M00149)
* Citrate cycle, first carbon oxidation, oxaloacetate => 2-oxoglutarate (M00010)
* Citrate cycle, second carbon oxidation, 2-oxoglutarate => oxaloacetate (M00011)
* Glycolysis, core module involving three-carbon compounds (M00002)
* Gluconeogenesis, oxaloacetate => fructose-6P (M00003)
* Pentose phosphate pathway, oxidative phase, glucose-6P => ribulose-5P (M00006)
* Glycolysis (Embden-Meyerhof pathway), glucose => pyruvate (M00001)
* Pentose phosphate pathway, non-oxidative phase, fructose-6P => ribose-5P (M00007)
* Proline biosynthesis, glutamate => proline (M00015)
* Lysine biosynthesis, succinyl-DAP pathway, aspartate => lysine (M00016)
* Coenzyme A biosynthesis, pantothenate => CoA (M00120)
* C5 isoprenoid biosynthesis, non-mevalonate pathway (M00096)
* Cytochrome bc1 complex respiratory unit (M00151)
* Cytochrome c oxidase, prokaryotes (M00155)
* UDP-Glc biosynthesis, Glc => UDP-Glc (M00549)
* Glycine cleavage system (M00621)
* Galactose degradation, Leloir pathway, galactose => alpha-D-glucose-1P (M00632)
* UDP-Gal biosynthesis, Gal => UDP-Gal (M00554)
* Isoleucine biosynthesis, threonine => 2-oxobutanoate => isoleucine (M00570)
* F-type ATPase, prokaryotes and chloroplasts (M00157)
* Leucine biosynthesis, 2-oxoisovalerate => 2-oxoisocaproate (M00432)
* Pyruvate oxidation, pyruvate => acetyl-CoA (M00307)
* Arginine biosynthesis, ornithine => arginine (M00844)
* dTDP-L-Rha biosynthesis, Glc-1P => dTDP-L-Rha (M00793)
* Lipoic acid biosynthesis, plants and bacteria, octanoyl-ACP => dihydrolipoyl-E2/H (M00881)
* Pyrimidine deoxyribonucleotide biosynthesis, UDP => dTTP (M00938)
* Betaine degradation, bacteria, betaine => pyruvate (M00975)
* UDP-GlcNAc biosynthesis, prokaryotes, Fru-6P => UDP-GlcNAc (M00909)
* Pyridoxal phosphate biosynthesis, R5P + glyceraldehyde-3P + glutamine => pyridoxal-P (M00916)
* Thiamine salvage pathway, HMP/HET => TMP (M00899)
* UDP-MurNAc biosynthesis, Fru-6P => UDP-MurNAc (M00995)
* UDP-ManNAcA biosynthesis, UDP-GlcNAc => UDP-ManNAcA (M01014)
* Methylcitrate cycle (M00982)
* GDP-Man biosynthesis, Fru-6P => GDP-Man (M01000)
